Cell wall in an organism or community that the file does not name
Subsystem of ST32116_grampos_2022gapclosed (jeremymchacon/comets_protocols), a genome-scale metabolic model of an organism or community that the file does not name. It holds 8 reactions and 3 genes.
The model file names no subsystems; reactions are grouped by the subsystem or pathway that their identifiers have in BiGG, VMH, KEGG or MetaCyc, so a group may be only a fragment of its pathway.

1. Lipoteichoic acid synthesis  n24   linked  glucose substituted (LIPO1S24_BS)
   2400 UDPglucose + 2400 CDPglycerol + Diglucosyl 1 2 diacylglycerol => 2400 CMP + 4800 H+ + 2400 UDP + Lipoteichoic acid n24 linked glucose substituted  (cytosol)

2. Lipoteichoic acid synthesis  n24   linked  N acetylglucosamine substituted (LIPO2S24_BS)
   2400 UDP-N-acetyl-D-glucosamine + 2400 CDPglycerol + Diglucosyl 1 2 diacylglycerol => 2400 CMP + 4800 H+ + 2400 UDP + Lipoteichoic acid n24 linked N acetyl D glucosamine  (cytosol)

3. Lipoteichoic acid synthesis  n24   unliked  D alanine substituted (LIPO3S24_BS)
   2400 D-Alanine + 2400 ATP + 2400 H2O + 2400 CDPglycerol + Diglucosyl 1 2 diacylglycerol => 2400 AMP + 2400 CMP + 4800 H+ + 2400 Diphosphate + Lipoteichoic acid n24 linked D alanine substituted  (cytosol)

4. Lipoteichoic acid synthesis  n24   linked  unsubstituted (LIPO4S24_BS)
   2400 CDPglycerol + Diglucosyl 1 2 diacylglycerol => 2400 CMP + 2400 H+ + Lipoteichoic acid n24 linked unsubstituted  (cytosol)

5. Peptidoglycan subunit synthesis (PPTGS_BS)
   Undecaprenyl-diphospho-N-acetylmuramoyl-(N-acetylglucosamine)-L-ala-D-glu-meso-2,6-diaminopimeloyl-D-ala-D-ala => H+ + Undecaprenyl diphosphate + Peptidoglycan subunit of Bacillus subtilis  (cytosol)

6. Glycerol teichoic acid  n45   unlinked  unsubstituted (TECA1S45)
   UDP-N-acetyl-D-glucosamine + UDP-N-acetyl-D-mannosamine + 45 CDPglycerol => 45 CMP + 46 H+ + UDP + UMP + Glycerol teichoic acid n45 unlinked unsubstituted  (cytosol)
   Genes: G_ST2774270732 and ST2774272664 and ST2774275661

7. Glycerol teichoic acid  n45   unlinked  D ala substituted (TECA2S45)
   45 D-Alanine + 45 ATP + 45 H2O + UDP-N-acetyl-D-glucosamine + UDP-N-acetyl-D-mannosamine + 45 CDPglycerol => 45 AMP + 45 CMP + 91 H+ + 45 Diphosphate + UDP + UMP + Glycerol teichoic acid n45 unlinked D ala substituted  (cytosol)
   Genes: G_ST2774270732 and ST2774272664 and ST2774275661

8. Glycerol teichoic acid  n45   unlinked  glucose substituted (TECA3S45)
   H2O + UDP-N-acetyl-D-glucosamine + UDP-N-acetyl-D-mannosamine + 45 UDPglucose + 45 CDPglycerol => 45 CMP + 91 H+ + 46 UDP + UMP + Glycerol teichoic acid n45 unlinked glucose substituted  (cytosol)
   Genes: G_ST2774270732 and ST2774272664 and ST2774275661